One subsystem of Path2Models BMID000000142040, a genome-scale metabolic model of Thermotoga petrophila (strain RKU-1 / ATCC BAA-488 / DSM 13995): 20 reactions and 34 genes.
The model assigns no subsystems; reactions are grouped by the KEGG pathway of their KEGG reaction, so a group may be only a fragment of its pathway. Arrows are two-way because the pipeline did not curate directions.

1. 5-phosphoribosylamine:diphosphate phospho-alpha-D-ribosyltransferase (glutamate-amidating), EC 2.4.2.14
   H2O + L-glutamine zwitterion + 5-phosphoribosyl diphosphate <-> diphosphate(3-) + 5-phosphonato-D-ribosylaminium(1-) + L-glutamate  (intracellular)
   Genes: Tpet_1524 or MetaCyc_GHJI_1572_MONOMER

2. hydrogen-carbonate:L-glutamine amido-ligase (ADP-forming, carbamate-phosphorylating), EC 6.3.5.5
   H2O + 2 ATP + L-glutamine zwitterion + bicarbonate <-> 2 H(+) + carbamoyl phosphate(2-) + 2 ADP + L-glutamate + phosphate  (intracellular)
   Genes: Tpet_0362 or Tpet_0363 or MetaCyc_GHJI_369_MONOMER or MetaCyc_GHJI_368_MONOMER

3. carbamoyl-phosphate:L-aspartate carbamoyltransferase, EC 2.1.3.2
   H(+) + N-carbamoyl-L-aspartate(2-) + phosphate <-> carbamoyl phosphate(2-) + L-aspartate(1-)  (intracellular)
   Genes: Tpet_1149 or MetaCyc_GHJI_1184_MONOMER

4. IMP:L-aspartate ligase (GDP-forming), EC 6.3.4.4
   H(+) + IMP(2-) + L-aspartate(1-) + GTP <-> 2 H(+) + GDP(2-) + N(6)-(1,2-dicarboxylatoethyl)-AMP(4-) + phosphate  (intracellular)
   Genes: Tpet_1647 or MetaCyc_GHJI_1698_MONOMER

5. N6-(1,2-dicarboxyethyl)AMP AMP-lyase (fumarate-forming), EC 4.3.2.2
   AMP + fumarate(2-) <-> N(6)-(1,2-dicarboxylatoethyl)-AMP(4-)  (intracellular)
   Genes: Tpet_1648 or MetaCyc_GHJI_1699_MONOMER

6. L-Aspartate:2-oxoglutarate aminotransferase, EC 2.6.1.1
   oxaloacetate + L-glutamate <-> 2-oxoglutarate + L-aspartate(1-)  (intracellular)
   Genes: Tpet_0994 or Tpet_1516 or MetaCyc_GHJI_1024_MONOMER

7. L-Glutamate:NADP+ oxidoreductase (transaminating), EC 1.4.1.13
   H(+) + 2-oxoglutarate + L-glutamine zwitterion + NADPH <-> NADP(+) + 2 L-glutamate  (intracellular)
   Genes: Tpet_1151 or Tpet_0994 or Tpet_1516 or Tpet_1731 or MetaCyc_GHJI_541_MONOMER or MetaCyc_GHJI_538_MONOMER

8. L-glutamate:NAD+ oxidoreductase (transaminating), EC 1.4.1.14
   H(+) + NADH(2-) + 2-oxoglutarate + L-glutamine zwitterion <-> NAD(+) + 2 L-glutamate  (intracellular)
   Genes: Tpet_1151 or Tpet_0994 or Tpet_1516 or Tpet_1731 or MetaCyc_GHJI_541_MONOMER

9. L-glutamate:NAD+ oxidoreductase (deaminating), EC 1.4.1.2, 1.4.1.3, 1.4.1.4
   H2O + NAD(+) + L-glutamate <-> H(+) + NADH(2-) + NH4(+) + 2-oxoglutarate  (intracellular)
   Genes: Tpet_1731 or Tpet_0994 or Tpet_1151 or Tpet_1516

10. L-Glutamate:NADP+ oxidoreductase (deaminating), EC 1.4.1.13, 1.4.1.2, 1.4.1.3, 1.4.1.4
   H2O + NADP(+) + L-glutamate <-> H(+) + NH4(+) + 2-oxoglutarate + NADPH  (intracellular)
   Genes: Tpet_1731 or Tpet_0994 or Tpet_1151 or Tpet_1516 or MetaCyc_GHJI_541_MONOMER or MetaCyc_GHJI_538_MONOMER

11. L-Alanine:2-oxoglutarate aminotransferase, EC 2.6.1.2
   pyruvate + L-glutamate <-> 2-oxoglutarate + L-alanine zwitterion  (intracellular)
   Genes: Tpet_0994 or Tpet_1516

12. L-Aspartate ammonia-lyase, EC 3.5.1.38, 4.3.1.1
   NH4(+) + fumarate(2-) <-> L-aspartate(1-)  (intracellular)
   Genes: Tpet_0476 or MetaCyc_GHJI_490_MONOMER

13. L-Citrulline:L-aspartate ligase (AMP-forming), EC 6.3.4.5
   H(+) + diphosphate(3-) + AMP + (N(omega)-L-arginino)succinate(1-) <-> L-citrulline zwitterion + ATP + L-aspartate(1-)  (intracellular)
   Genes: Tpet_1067 or MetaCyc_GHJI_1099_MONOMER

14. L-aspartate:L-glutamine amido-ligase (AMP-forming), EC 6.3.5.4
   H2O + ATP + L-glutamine zwitterion + L-aspartate(1-) <-> H(+) + diphosphate(3-) + AMP + L-asparagine zwitterion + L-glutamate  (intracellular)
   Genes: Tpet_1151

15. L-Asparagine amidohydrolase, EC 3.5.1.1, 3.5.1.38, 3.5.5.4
   NH4(+) + L-aspartate(1-) <-> L-asparagine zwitterion + H2O  (intracellular)

16. L-Glutamate:ammonia ligase (ADP-forming), EC 6.3.1.2
   H(+) + L-glutamine zwitterion + ADP + phosphate <-> NH4(+) + ATP + L-glutamate  (intracellular)
   Genes: Tpet_1799 or MetaCyc_GHJI_1850_MONOMER

17. L-glutamine:D-fructose-6-phosphate isomerase (deaminating), EC 2.6.1.16
   L-glutamine zwitterion + beta-D-fructofuranose 6-phosphate(2-) <-> 2-ammonio-2-deoxy-D-glucopyranose 6-phosphate(1-) + L-glutamate  (intracellular)
   Genes: Tpet_0115 or Tpet_0777 or Tpet_0430 or MetaCyc_GHJI_806_MONOMER or MetaCyc_GHJI_118_MONOMER

18. L-Glutamine amidohydrolase, EC 1.4.1.13, 1.4.7.1, 3.5.1.2, 3.5.1.38, 4.3.3.6, 6.3.5.4, 6.3.5.5
   H2O + L-glutamine zwitterion <-> NH4(+) + L-glutamate  (intracellular)
   Genes: Tpet_1799 or MetaCyc_GHJI_369_MONOMER or MetaCyc_GHJI_456_MONOMER or MetaCyc_GHJI_541_MONOMER or MetaCyc_GHJI_1744_MONOMER or MetaCyc_GHJI_368_MONOMER or MetaCyc_GHJI_538_MONOMER

19. Carbon-dioxide:ammonia ligase (ADP-forming,carbamate-phosphorylating), EC 6.3.4.16
   3 H(+) + carbamoyl phosphate(2-) + 2 ADP + phosphate <-> CO(2) + NH4(+) + H2O + 2 ATP  (intracellular)
   Genes: MetaCyc_GHJI_369_MONOMER

20. 2-(Nomega-L-arginino)succinate arginine-lyase (fumarate-forming), EC 4.3.2.1
   L-argininium(1+) + fumarate(2-) <-> (N(omega)-L-arginino)succinate(1-)  (intracellular)
   Genes: Tpet_1068 or MetaCyc_GHJI_1100_MONOMER

Genes: Tpet_1524, MetaCyc_GHJI_1572_MONOMER, Tpet_1648, MetaCyc_GHJI_1699_MONOMER, Tpet_1647, MetaCyc_GHJI_1698_MONOMER, Tpet_0362, Tpet_0363, MetaCyc_GHJI_369_MONOMER, MetaCyc_GHJI_368_MONOMER, Tpet_1149, MetaCyc_GHJI_1184_MONOMER, Tpet_0994, Tpet_1516, MetaCyc_GHJI_1024_MONOMER, Tpet_1067, MetaCyc_GHJI_1099_MONOMER, Tpet_0476, MetaCyc_GHJI_490_MONOMER, Tpet_1068, MetaCyc_GHJI_1100_MONOMER, Tpet_1151, Tpet_1731, MetaCyc_GHJI_541_MONOMER, MetaCyc_GHJI_538_MONOMER, Tpet_1799, MetaCyc_GHJI_1850_MONOMER, Tpet_0115, Tpet_0777, Tpet_0430, MetaCyc_GHJI_806_MONOMER, MetaCyc_GHJI_118_MONOMER, MetaCyc_GHJI_456_MONOMER, MetaCyc_GHJI_1744_MONOMER

Subsystem: Alanine, aspartate and glutamate metabolism